AGORA 1.03 Bacteroides pyogenes DSM20611: Porphyrin and chlorophyll metabolism
Organism: Bacteroides pyogenes DSM20611
3 reactions and 1 gene.

1. Divinylprotochlorophyllide synthesis 1 (DVPROTOCHLOROPH1)
   H2O + Mg-Protoporphyrin IX 13-monomethyl ester + NAD+ <-> H+ + 13(1)-Hydroxy-Mg-protoporphyrin IX 13-monomethyl ester + NADH  (cytosol)
   Genes: g.207059.CDS.2412

2. Divinylprotochlorophyllide synthesis 2 (DVPROTOCHLOROPH2)
   13(1)-Hydroxy-Mg-protoporphyrin IX 13-monomethyl ester + NAD+ <-> H+ + NADH + 13(1)-Oxo-Mg-protoporphyrin IX 13-monomethyl ester  (cytosol)
   Genes: g.207059.CDS.2412

3. Divinylprotochlorophyllide synthesis 3 (DVPROTOCHLOROPH3)
   NAD+ + 13(1)-Oxo-Mg-protoporphyrin IX 13-monomethyl ester <-> Divinylprotochlorophyllide + 2 H+ + NADH  (cytosol)
   Genes: g.207059.CDS.2412